Cardiolipin Biosynthesis CL(15:0/15:0/18:1(11Z)/20:1(11Z)) (SMP0097728, PW098751)

Organism: Drosophila melanogaster
Category: Metabolite Pathway / Metabolic

Reactions and transport
1. NADH + Dihydroxyacetone phosphate + Hydrogen Ion => NAD + Glycerol 3-phosphate; catalysed by Glycerol-3-phosphate dehydrogenase [NAD(+)], cytoplasmic (Gpdh)
2. Pentadecanoyl-CoA + Glycerol 3-phosphate => Coenzyme A + LPA(15:0/0:0); catalysed by BcDNA.GH07066 (mino)
3. Pentadecanoyl-CoA + LPA(15:0/0:0) => Coenzyme A + PA(15:0/15:0); catalysed by 1-acyl-sn-glycerol-3-phosphate acyltransferase (Agpat1)
4. Transport: PA(15:0/15:0) [Mitochondrial Outer Membrane] => PA(15:0/15:0) [Mitochondrial Inner Membrane]
5. Cytidine triphosphate + PA(15:0/15:0) => CDP-DG(15:0/15:0) + Pyrophosphate; catalysed by Phosphatidate cytidylyltransferase (CdsA-RA); EC 2.7.7.41
6. CDP-DG(15:0/15:0) + Glycerol 3-phosphate => Cytidine monophosphate + PGP(15:0/15:0); catalysed by CDP-diacylglycerol--glycerol-3-phosphate 3-phosphatidyltransferase (PL D); EC 2.7.8.5
7. Water + PGP(15:0/15:0) => PG(15:0/15:0) + Phosphate; catalysed by Phosphatidylglycerophosphatase and protein-tyrosine phosphatase 1 (PTPMT1)
8. PG(15:0/15:0) + CDP-DG(18:1(11Z)/20:1(11Z)) => Cytidine monophosphate + CL(15:0/15:0/18:1(11Z)/20:1(11Z)); catalysed by Probable cardiolipin synthase (CMP-forming) (CLS)

Linked pathways
Glycolysis via Dihydroxyacetone phosphate

Proteins
Phosphatidate cytidylyltransferase (CdsA-RA, B6IDT4); BcDNA.GH07066 (mino, Q9Y137); 1-acyl-sn-glycerol-3-phosphate acyltransferase (Agpat1, Q9VYJ4); Glycerol-3-phosphate dehydrogenase [NAD(+)], cytoplasmic (Gpdh, Q9VML0); CDP-diacylglycerol--glycerol-3-phosphate 3-phosphatidyltransferase (PL D, Q9VE36); Phosphatidylglycerophosphatase and protein-tyrosine phosphatase 1 (PTPMT1, Q9VCI6); Probable cardiolipin synthase (CMP-forming) (CLS, Q9VBN4)

Metabolites
CDP-DG(15:0/15:0); CDP-DG(18:1(11Z)/20:1(11Z)); CL(15:0/15:0/18:1(11Z)/20:1(11Z)); Coenzyme A; Cytidine monophosphate; Cytidine triphosphate; Dihydroxyacetone phosphate; Glycerol 3-phosphate; Hydrogen Ion; LPA(15:0/0:0); NAD; NADH; PA(15:0/15:0); PG(15:0/15:0); PGP(15:0/15:0); Pentadecanoyl-CoA; Phosphate; Pyrophosphate; Water

Description
Cardiolipin (CL) is an important component of the inner mitochondrial membrane where it constitutes about 20% of the total lipid composition. It is essential for the optimal function of numerous enzymes that are involved in mitochondrial energy metabolism (Wikipedia). Cardiolipin biosynthesis occurs mainly in the mitochondria, but there also exists an alternative synthesis route for CDP-diacylglycerol that takes place in the endoplasmic reticulum. This second route may supplement this pathway. All membrane-localized enzymes are coloured dark green in the image. First, dihydroxyacetone phosphate (or glycerone phosphate) from glycolysis is used by the cytosolic enzyme glycerol-3-phosphate dehydrogenase [NAD(+)] to synthesize sn-glycerol 3-phosphate. Second, the mitochondrial outer membrane enzyme glycerol-3-phosphate acyltransferase esterifies an acyl-group to the sn-1 position of sn-glycerol 3-phosphate to form 1-acyl-sn-glycerol 3-phosphate (lysophosphatidic acid or LPA). Third, the enzyme 1-acyl-sn-glycerol-3-phosphate acyltransferase converts LPA into phosphatidic acid (PA or 1,2-diacyl-sn-glycerol 3-phosphate) by esterifying an acyl-group to the sn-2 position of the glycerol backbone. PA is then transferred to the inner mitochondrial membrane to continue cardiolipin synthesis. Fourth, magnesium-dependent phosphatidate cytidylyltransferase catalyzes the conversion of PA into CDP-diacylglycerol. Fifth, CDP-diacylglycerol--glycerol-3-phosphate 3-phosphatidyltransferase synthesizes phosphatidylglycerophosphate (PGP). Sixth, phosphatidylglycerophosphatase and protein-tyrosine phosphatase dephosphorylates PGP to form phosphatidylglycerol (PG). Last, cardiolipin synthase catalyzes the synthesis of cardiolipin by transferring a phosphatidyl group from a second CDP-diacylglycerol to PG. It requires a divalent metal cation cofactor.

References
PMID 21676256, PMID 22409430, PMID 21985965, PMID 10731132, PMID 12537568, PMID 12537572